AGORA2 Comamonas testosteroni ATCC 11996: Vitamin B2 metabolism
Organism: Comamonas testosteroni ATCC 11996
13 reactions and 12 genes.

1. 3,4-Dihydroxy-2-butanone-4-phosphate synthase (DB4PS), EC 4.1.99.12
   D-ribulose 5-phosphate(2-) → 3,4-dihydroxy-2-butanone 4-phosphate + Formate + H+  (cytosol)
   Genes: CTATCC11996_RS15100 and CTATCC11996_RS15100

2. riboflavin synthase (RBFSa), EC 2.5.1.9
   4-(1-D-Ribitylamino)-5-aminouracil + 3,4-dihydroxy-2-butanone 4-phosphate → 6,7-Dimethyl-8-(1-D-ribityl)lumazine + 2 H2O + phosphate  (cytosol)
   Genes: CTATCC11996_RS17560 or CTATCC11996_RS15105

3. riboflavin synthase (RBFSb), EC 2.5.1.9
   2 6,7-Dimethyl-8-(1-D-ribityl)lumazine → 4-(1-D-Ribitylamino)-5-aminouracil + Riboflavin  (cytosol)
   Genes: CTATCC11996_RS06615

4. Riboflavin Kinase (RBFK), EC 2.7.1.26
   ATP + Riboflavin → ADP + FMN + H+  (cytosol)
   Genes: CTATCC11996_RS13290 and CTATCC11996_RS13290

5. FMN Adenylyltransferase (FMNAT), EC 2.7.7.2
   ATP + FMN + H+ → FAD + Diphosphate  (cytosol)
   Genes: CTATCC11996_RS13290 and CTATCC11996_RS13290

6. FMN reductase (FMNRx), EC 1.5.1.29
   FMN + H+ + NADH → Reduced FMN + NAD+  (cytosol)
   Genes: CTATCC11996_RS23675

7. Ferroxidase (FERO), EC 1.16.3.1
   4 Fe2+ + 4 H+ + O2 → 4 Fe3+ + 2 H2O  (cytosol)
   Genes: CTATCC11996_RS11410

8. GTP cyclohydrolase II (GTPCII), EC 3.5.4.25
   GTP + 3 H2O → 2,5-Diamino-6-hydroxy-4-(5-phosphoribosylamino)-pyrimidine + Formate + 2 H+ + Diphosphate  (cytosol)
   Genes: CTATCC11996_RS15100

9. diaminohydroxyphosphoribosylaminopyrimidine deaminase (DHPPDA), EC 3.5.4.26
   2,5-Diamino-6-hydroxy-4-(5-phosphoribosylamino)-pyrimidine + H2O + H+ → 5-Amino-6-(5-phosphoribosylamino)uracil + Ammonium  (cytosol)
   Genes: CTATCC11996_RS12330 and CTATCC11996_RS12330

10. 5-amino-6-(5-phosphoribosylamino)uracil reductase (APRAUR), EC 1.1.1.193
   5-Amino-6-(5-phosphoribosylamino)uracil + H+ + NADPH → 5-Amino-6-(5-phosphoribitylamino)uracil + NADP+  (cytosol)
   Genes: CTATCC11996_RS12330

11. pyrimidine phosphatase (PMDPHT), EC 3.1.3.-
   5-Amino-6-(5-phosphoribitylamino)uracil + H2O → 4-(1-D-Ribitylamino)-5-aminouracil + phosphate  (cytosol)

12. GTP diphosphokinase (GTPDPK), EC 2.7.6.5
   ATP + GTP → AMP + Guanosine 3-diphosphate 5-triphosphate + H+  (cytosol)
   Genes: CTATCC11996_RS20315 or CTATCC11996_RS02860

13. 5-Nucleotidase (dTMP) (NTD5_a), EC 3.1.3.35, 3.1.3.5, 3.1.3.89
   H2O + NMN → phosphate + N-Ribosylnicotinamide  (cytosol)
   Genes: CTATCC11996_RS11490 or CTATCC11996_RS06395

Genes: CTATCC11996_RS12330, CTATCC11996_RS15100, CTATCC11996_RS11410, CTATCC11996_RS13290, CTATCC11996_RS23675, CTATCC11996_RS20315, CTATCC11996_RS02860, CTATCC11996_RS11490, CTATCC11996_RS06395, CTATCC11996_RS17560, CTATCC11996_RS15105, CTATCC11996_RS06615